lipid remodeling, heat shock stress in Arabidopsis thaliana
Subsystem of Model Exported from COBRA Toolbox (emilpaulitz/PCM), a genome-scale metabolic model of Arabidopsis thaliana. It holds 16 reactions and 1 gene.

reaction | equation | compartment | EC | gene rule | PMID
HIL_h1: heat Inducible Lipase | H2O, water [chloroplast] + [GL0501] MGDG(18:3(9Z,12Z,15Z)/16:2(7Z,10Z)), prokaryotic [chloroplastMembrane] -> H+, proton [chloroplast] + [FA0101] FA 18:3(9Z,12Z,15Z) [chloroplastMembrane] + [GL0401] MGMG(0:0/16:2(7Z,10Z)) [chloroplast] | several | 3.1.1.- | AT2G31690 | -
GGAT_h1: galactosylacylglycerol O-acyltransferase | [FA0706] 16:0-acp [Hexadecanoyl-[acyl-carrier-protein]] [chloroplast] + [GL0401] MGMG(0:0/16:2(7Z,10Z)) [chloroplast] -> holo-[acyl-carrier-protein] [chloroplast] + [GL0501] MGDG(16:0/16:2(7Z,10Z)) [chloroplastMembrane] | several | 2.3.1.141 | - | -
GGAT_h2: galactosylacylglycerol O-acyltransferase | [FA0706] 18:0-acp [Stearoyl-(acyl-carrier-protein)] [chloroplast] + [GL0401] MGMG(0:0/16:2(7Z,10Z)) [chloroplast] -> holo-[acyl-carrier-protein] [chloroplast] + [GL0501] MGDG(18:0/16:2(7Z,10Z)), prokaryotic [chloroplastMembrane] | several | 2.3.1.141 | - | -
GGAT_h3: galactosylacylglycerol O-acyltransferase | [FA0706] 18:1(9Z)-acp [Oleoyl-(acyl-carrier-protein)] [chloroplast] + [GL0401] MGMG(0:0/16:2(7Z,10Z)) [chloroplast] -> holo-[acyl-carrier-protein] [chloroplast] + [GL0501] MGDG(18:1(9Z)/16:2(7Z,10Z)), prokaryotic [chloroplastMembrane] | several | 2.3.1.141 | - | -
HIL_h2: heat Inducible Lipase | H2O, water [chloroplast] + [GL0501] MGDG(18:3(9Z,12Z,15Z)/16:3(7Z,10Z,13Z)), prokaryotic [chloroplastMembrane] -> H+, proton [chloroplast] + [FA0101] FA 18:3(9Z,12Z,15Z) [chloroplastMembrane] + [GL0401] MGMG(0:0/16:3(7Z,10Z,13Z)) [chloroplast] | several | 3.1.1.- | AT2G31690 | -
GGAT_h4: galactosylacylglycerol O-acyltransferase | [FA0706] 16:0-acp [Hexadecanoyl-[acyl-carrier-protein]] [chloroplast] + [GL0401] MGMG(0:0/16:3(7Z,10Z,13Z)) [chloroplast] -> holo-[acyl-carrier-protein] [chloroplast] + [GL0501] MGDG(16:0/16:3(7Z,10Z,13Z)) [chloroplastMembrane] | several | 2.3.1.141 | - | -
GGAT_h5: galactosylacylglycerol O-acyltransferase | [FA0706] 18:0-acp [Stearoyl-(acyl-carrier-protein)] [chloroplast] + [GL0401] MGMG(0:0/16:3(7Z,10Z,13Z)) [chloroplast] -> holo-[acyl-carrier-protein] [chloroplast] + [GL0501] MGDG(18:0/16:3(7Z,10Z,13Z)), prokaryotic [chloroplastMembrane] | several | 2.3.1.141 | - | -
GGAT_h6: galactosylacylglycerol O-acyltransferase | [FA0706] 18:1(9Z)-acp [Oleoyl-(acyl-carrier-protein)] [chloroplast] + [GL0401] MGMG(0:0/16:3(7Z,10Z,13Z)) [chloroplast] -> holo-[acyl-carrier-protein] [chloroplast] + [GL0501] MGDG(18:1(9Z)/16:3(7Z,10Z,13Z)), prokaryotic [chloroplastMembrane] | several | 2.3.1.141 | - | -
HIL_h3: heat Inducible Lipase | H2O, water [chloroplast] + [GL0501] MGDG(18:2(9Z,12Z)_18:3(9Z,12Z,15Z)) [chloroplastMembrane] -> H+, proton [chloroplast] + [FA0101] FA 18:3(9Z,12Z,15Z) [chloroplastMembrane] + [GL0401] MGMG(0:0/18:2(9Z,12Z)) [chloroplast] | several | 3.1.1.- | AT2G31690 | -
GGAT_h7: galactosylacylglycerol O-acyltransferase | [FA0706] 16:0-acp [Hexadecanoyl-[acyl-carrier-protein]] [chloroplast] + [GL0401] MGMG(0:0/18:2(9Z,12Z)) [chloroplast] -> holo-[acyl-carrier-protein] [chloroplast] + [GL0501] MGDG(16:0/18:2(9Z,12Z)), eukaryotic [chloroplastMembrane] | several | 2.3.1.141 | - | -
GGAT_h8: galactosylacylglycerol O-acyltransferase | [FA0706] 18:0-acp [Stearoyl-(acyl-carrier-protein)] [chloroplast] + [GL0401] MGMG(0:0/18:2(9Z,12Z)) [chloroplast] -> holo-[acyl-carrier-protein] [chloroplast] + [GL0501] MGDG(18:0/18:2(9Z,12Z)) [chloroplastMembrane] | several | 2.3.1.141 | - | -
GGAT_h9: galactosylacylglycerol O-acyltransferase | [FA0706] 18:1(9Z)-acp [Oleoyl-(acyl-carrier-protein)] [chloroplast] + [GL0401] MGMG(0:0/18:2(9Z,12Z)) [chloroplast] -> holo-[acyl-carrier-protein] [chloroplast] + [GL0501] MGDG(18:1(9Z)/18:2(9Z,12Z)) [chloroplastMembrane] | several | 2.3.1.141 | - | -
HIL_h4: heat Inducible Lipase | H2O, water [chloroplast] + [GL0501] MGDG(18:3(9Z,12Z,15Z)/18:3(9Z,12Z,15Z)) [chloroplastMembrane] -> H+, proton [chloroplast] + [FA0101] FA 18:3(9Z,12Z,15Z) [chloroplastMembrane] + [GL0401] MGMG(0:0/18:3(9Z,12Z,15Z)) [chloroplast] | several | 3.1.1.- | AT2G31690 | -
GGAT_h10: galactosylacylglycerol O-acyltransferase | [FA0706] 16:0-acp [Hexadecanoyl-[acyl-carrier-protein]] [chloroplast] + [GL0401] MGMG(0:0/18:3(9Z,12Z,15Z)) [chloroplast] -> holo-[acyl-carrier-protein] [chloroplast] + [GL0501] MGDG(16:0/18:3(9Z,12Z,15Z)), eukaryotic [chloroplastMembrane] | several | 2.3.1.141 | - | -
GGAT_h11: galactosylacylglycerol O-acyltransferase | [FA0706] 18:0-acp [Stearoyl-(acyl-carrier-protein)] [chloroplast] + [GL0401] MGMG(0:0/18:3(9Z,12Z,15Z)) [chloroplast] -> holo-[acyl-carrier-protein] [chloroplast] + [GL0501] MGDG(18:0/18:3(9Z,12Z,15Z)) [chloroplastMembrane] | several | 2.3.1.141 | - | -
GGAT_h12: galactosylacylglycerol O-acyltransferase | [FA0706] 18:1(9Z)-acp [Oleoyl-(acyl-carrier-protein)] [chloroplast] + [GL0401] MGMG(0:0/18:3(9Z,12Z,15Z)) [chloroplast] -> holo-[acyl-carrier-protein] [chloroplast] + [GL0501] MGDG(18:1(9Z)/18:3(9Z,12Z,15Z)) [chloroplastMembrane] | several | 2.3.1.141 | - | -